One subsystem of SRR9206367.asm1 (Gibbons-Lab/2021_microbiome_course_data), a genome-scale metabolic model of an organism or community that the file does not name: 7 reactions and 9 genes.
The model file names no subsystems; reactions are grouped by the subsystem or pathway that their identifiers have in BiGG, VMH, KEGG or MetaCyc, so a group may be only a fragment of its pathway.

reaction | equation | compartment | EC | gene rule | PMID
CHOLD3 | Choline + Nicotinamide adenine dinucleotide phosphate => Betaine aldehyde + H+ + Nicotinamide adenine dinucleotide phosphate - reduced | cytosol | - | k141_1_136 or k141_35_211 | -
Betaine-aldehyde dehydrogenase | Betaine aldehyde + H2O + Nicotinamide adenine dinucleotide => Glycine betaine + 2 H+ + Nicotinamide adenine dinucleotide - reduced | cytosol | 1.2.1.8 | - | -
Glycine-cleavage complex | Glycine + H+ + Lipoylprotein S2X => S Aminomethyldihydrolipoylprotein CH6NS2X + CO2 | cytosol | 1.4.4.2 | k141_43_262 or (k141_1_15 and k141_43_262) or (k141_43_262 and k141_43_323) or (k141_23_171 and k141_43_262 and k141_43_323) | -
2-Oxobutanoate dehydrogenase, cytosolic | 2-Oxobutanoate + Coenzyme A + Nicotinamide adenine dinucleotide => CO2 + Nicotinamide adenine dinucleotide - reduced + Propanoyl-CoA | cytosol | - | k141_23_171 or k141_25_129 | -
SERDA | L-Serine => 2-aminoprop-2-enoate + H2O + H+ | cytosol | - | k141_1_64 | -
APDH | 2-aminoprop-2-enoate + H2O + H+ => Ammonium + Pyruvate | cytosol | - | - | -
Serine racemase | L-Serine <=> D-Serine | cytosol | 5.1.1.10, 5.1.1.18 | k141_61_40 | -

Subsystem: Glycine, serine and threonine metabolism